Lactobacillus sp. UMNPBX13 (Tjmoutinho/Lactobacillus): Anthocyanin biosynthesis
Organism: Lactobacillus sp. UMNPBX13
6 reactions and 1 gene.
The model file names no subsystems; reactions are grouped by the subsystem or pathway that their identifiers have in BiGG, VMH, KEGG or MetaCyc, so a group may be only a fragment of its pathway.

1. hydroxycinnamoyl-CoA:anthocyanidin 3,5-diglucoside 5-O-glucoside-6'''-O-hydroxycinnamoyltransferase (rxn07670_c), EC 2.3.1.153
   4-Coumaroyl-CoA + Pelargonin <=> CoA + Pelargonidin 3-O-beta-D-glucoside 5-O-(6-coumaroyl-beta-D-glucoside)  (cytosol)
   Genes: 2042034_._3_._peg_._771

2. hydroxycinnamoyl-CoA:anthocyanidin 3,5-diglucoside 5-O-glucoside-6'''-O-hydroxycinnamoyltransferase (rxn07721_c), EC 2.3.1.153
   Caffeoyl-CoA + Cyanin <=> CoA + Cyanidin 3-glucoside 5-caffeoylglucoside  (cytosol)
   Genes: 2042034_._3_._peg_._771

3. hydroxycinnamoyl-CoA:anthocyanidin 3,5-diglucoside 5-O-glucoside-6'''-O-hydroxycinnamoyltransferase (rxn07734_c), EC 2.3.1.153
   Caffeoyl-CoA + Delphin <=> CoA + Delphinidin 3-glucoside 5-caffoyl-glucoside  (cytosol)
   Genes: 2042034_._3_._peg_._771

4. hydroxycinnamoyl-CoA:anthocyanidin 3,5-diglucoside 5-O-glucoside-6'''-O-hydroxycinnamoyltransferase (rxn07673_c), EC 2.3.1.153
   4-Coumaroyl-CoA + Delphin <=> CoA + Delphinidin 3-O-beta-D-glucoside 5-O-(6-coumaroyl-beta-D-glucoside)  (cytosol)
   Genes: 2042034_._3_._peg_._771

5. hydroxycinnamoyl-CoA:anthocyanidin 3,5-diglucoside 5-O-glucoside-6'''-O-hydroxycinnamoyltransferase (rxn07720_c), EC 2.3.1.153
   Caffeoyl-CoA + Pelargonin <=> CoA + Pelargonidin 3-glucoside 5-caffeoylglucoside  (cytosol)
   Genes: 2042034_._3_._peg_._771

6. hydroxycinnamoyl-CoA:anthocyanidin 3,5-diglucoside 5-O-glucoside-6'''-O-hydroxycinnamoyltransferase (rxn07672_c), EC 2.3.1.153
   4-Coumaroyl-CoA + Cyanin <=> CoA + Cyanidin 3-O-beta-D-glucoside 5-O-(6-coumaroyl-beta-D-glucoside)  (cytosol)
   Genes: 2042034_._3_._peg_._771